# Mycolic acid biosynthesis - Streptomyces sp. PAMC 26508
KEGG pathway strp00074
Organism: Streptomyces sp. PAMC 26508 (Prokaryotes > Bacteria > Actinomycetota > Streptomyces)
Genes are placed on KEGG's reference pathway by orthology. The organism may not use every step.
Class: Metabolism > Lipid metabolism

[Reactions]
  Acetyl-CoA => Malonyl-CoA. ATP + Acetyl-CoA + HCO3- <=> ADP + Orthophosphate + Malonyl-CoA (R00742, EC 6.4.1.2). Catalysed by acetyl-CoA/propionyl-CoA/long-chain acyl-CoA carboxylase, biotin carboxylase, biotin carboxyl carrier protein: F750_4468.
  Malonyl-CoA + Acyl-carrier protein => Malonyl-[acyl-carrier protein]. Malonyl-CoA + Acyl-carrier protein <=> CoA + Malonyl-[acyl-carrier protein] (R01626, EC 2.3.1.39). Catalysed by [acyl-carrier-protein] S-malonyltransferase: F750_2261, F750_5857.
  Long-chain trans-2-enoyl-[acyl-carrier protein] => Long-chain acyl-[acyl-carrier protein]. Long-chain acyl-[acyl-carrier protein] + NAD+ <=> Long-chain trans-2-enoyl-[acyl-carrier protein] + NADH + H+ (R13261, EC 1.3.1.118). Catalysed by meromycolic acid enoyl-[acyl-carrier protein] reductase: F750_1673.
  Very-long-chain trans-2-enoyl-[acyl-carrier protein] => Very-long-chain acyl-[acyl-carrier protein]. Very-long-chain acyl-[acyl-carrier protein] + NAD+ <=> Very-long-chain trans-2-enoyl-[acyl-carrier protein] + NADH + H+ (R13265, EC 1.3.1.118). Catalysed by meromycolic acid enoyl-[acyl-carrier protein] reductase: F750_1673.
  Ultra-long-chain mono-unsaturated trans-2-enoyl-[acyl-carrier protein] => Ultra-long-chain mono-unsaturated acyl-[acyl-carrier protein]. Ultra-long-chain mono-unsaturated acyl-[acyl-carrier protein] + NAD+ <=> Ultra-long-chain mono-unsaturated trans-2-enoyl-[acyl-carrier protein] + NADH + H+ (R13269, EC 1.3.1.118). Catalysed by meromycolic acid enoyl-[acyl-carrier protein] reductase: F750_1673.
  Ultra-long-chain di-unsaturated trans-2-enoyl-[acyl-carrier protein] => Ultra-long-chain di-unsaturated acyl-[acyl-carrier protein]. Ultra-long-chain di-unsaturated acyl-[acyl-carrier protein] + NAD+ <=> Ultra-long-chain di-unsaturated trans-2-enoyl-[acyl-carrier protein] + NADH + H+ (R13273, EC 1.3.1.118). Catalysed by meromycolic acid enoyl-[acyl-carrier protein] reductase: F750_1673.
  Very-long-chain acyl-CoA => Very-long-chain alpha-carboxyacyl-CoA. ATP + Very-long-chain acyl-CoA + HCO3- <=> ADP + Orthophosphate + Very-long-chain alpha-carboxyacyl-CoA (R13256, EC 6.4.1.-). Catalysed by acetyl-CoA/propionyl-CoA/long-chain acyl-CoA carboxylase, biotin carboxylase, biotin carboxyl carrier protein: F750_4468; propionyl-CoA/long-chain acyl-CoA carboxylase carboxyl transferase subunit: F750_4473; acyl-CoA carboxylase epsilon subunit: F750_4472.
  Apo-[acyl-carrier protein] => Acyl-carrier protein. CoA + Apo-[acyl-carrier protein] <=> Adenosine 3',5'-bisphosphate + Acyl-carrier protein (R01625, EC 2.7.8.7). Catalysed by holo-[acyl-carrier protein] synthase: F750_4305; enterobactin synthetase component D / holo-[acyl-carrier protein] synthase: entD (F750_6682).

[Other genes on the map]
  /: holo-[acyl-carrier protein] synthase [EC:6.3.2.14 2.7.8.7]
  F750_2263: acyl carrier protein [K02078]
  F750_5764: putative acyl carrier protein [K02078]
  F750_6492: hypothetical protein [K02078]
  F750_6176: fatty acid desaturase occurring in virulence cluster [K03921; EC 1.14.19.2, 1.14.19.11, 1.14.19.26]
